# Cardiolipin Biosynthesis CL(13:0/a-15:0/a-17:0/18:2(9Z,11Z)) (SMP0196597)

Organism: Homo sapiens
Category: Metabolite Pathway / Metabolic

## Summary
Cardiolipin (CL) is an important component of the inner mitochondrial membrane where it constitutes about 20% of the total lipid composition. It is essential for the optimal function of numerous enzymes that are involved in mitochondrial energy metabolism (Wikipedia). Cardiolipin biosynthesis occurs mainly in the mitochondria, but there also exists an alternative synthesis route for CDP-diacylglycerol that takes place in the endoplasmic reticulum. This second route may supplement this pathway. All membrane-localized enzymes are coloured dark green in the image. First, dihydroxyacetone phosphate (or glycerone phosphate) from glycolysis is used by the cytosolic enzyme glycerol-3-phosphate dehydrogenase [NAD(+)] to synthesize sn-glycerol 3-phosphate. Second, the mitochondrial outer membrane enzyme glycerol-3-phosphate acyltransferase esterifies an acyl-group to the sn-1 position of sn-glycerol 3-phosphate to form 1-acyl-sn-glycerol 3-phosphate (lysophosphatidic acid or LPA). Third, the enzyme 1-acyl-sn-glycerol-3-phosphate acyltransferase converts LPA into phosphatidic acid (PA or 1,2-diacyl-sn-glycerol 3-phosphate) by esterifying an acyl-group to the sn-2 position of the glycerol backbone. PA is then transferred to the inner mitochondrial membrane to continue cardiolipin synthesis. Fourth, magnesium-dependent phosphatidate cytidylyltransferase catalyzes the conversion of PA into CDP-diacylglycerol. Fifth, CDP-diacylglycerol--glycerol-3-phosphate 3-phosphatidyltransferase synthesizes phosphatidylglycerophosphate (PGP). Sixth, phosphatidylglycerophosphatase and protein-tyrosine phosphatase dephosphorylates PGP to form phosphatidylglycerol (PG). Last, cardiolipin synthase catalyzes the synthesis of cardiolipin by transferring a phosphatidyl group from a second CDP-diacylglycerol to PG. It requires a divalent metal cation cofactor.

## Reactions among these elements
1. Dihydroxyacetone phosphate + NADH => Glycerol 3-phosphate + NAD; catalysed by Glycerol-3-phosphate dehydrogenase [NAD(+)], cytoplasmic (GPD1)

## Proteins
Glycerol-3-phosphate dehydrogenase [NAD(+)], cytoplasmic (GPD1, P21695); 1-Acyl-sn-glycerol-3-phosphate acyltransferase epsilon (AGPAT5, Q9NUQ2); Phosphatidate cytidylyltransferase 2 (CDS2, O95674); CDP-diacylglycerol--glycerol-3-phosphate 3-phosphatidyltransferase, mitochondrial (PGS1, Q32NB8); Phosphatidylglycerophosphatase and protein-tyrosine phosphatase 1 (PTPMT1, Q8WUK0); Cardiolipin synthase (CRLS1, Q9UJA2); Glycerol-3-phosphate acyltransferase

## Genes in the diagram
GPAM

## Metabolites
Anteisopentadecanoyl-CoA; CDP-DG(a-17:0/18:2(9Z,11Z)); Coenzyme A; Cytidine monophosphate; Cytidine triphosphate; Dihydroxyacetone phosphate; Glycerol 3-phosphate; Hydrogen Ion; NAD; NADH; PG(16:0/16:0); Phosphate; Pyrophosphate; Tridecanoyl-CoA; Water

## References
PMID 16678169, PMID 21173190, PMID 22409430, PMID 18238778, PMID 16460752, PMID 24549054, PMID 7772607, PMID 14702039, PMID 17974005